Cecum.out.p_ctg.gfa.seq.fa.len.linear.fa.bin.762 (ParkinsonLab/ChickenGIT_modeling): UTP and CTP de novo biosynthesis
Organism: an organism or community that the file does not name
5 reactions and 2 genes.

1. ATP:UMP phosphotransferase (rxn00119_c0), EC 2.7.4.22, 2.7.4.14, 2.7.4.5
   H+ + ATP + UMP <-> ADP + UDP  (cytosol)
   Genes: sequence_1_752845_753537
   KEGG R00158; MetaNetX MNXR105118

2. ATP:CMP phosphotransferase (rxn00364_c0), EC 2.7.4.22, 2.7.4.14, 2.7.4.5
   H+ + ATP + CMP -> ADP + CDP  (cytosol)
   Genes: sequence_1_752845_753537
   KEGG R00512; MetaNetX MNXR97047

3. UTP:ammonia ligase(ADP-forming) (rxn00410_c0), EC 6.3.4.2
   ATP + NH3 + UTP -> Phosphate + 2 H+ + ADP + CTP  (cytosol)
   Genes: sequence_2_546393_547973
   KEGG R00571; MetaNetX MNXR96944

4. UTP:L-glutamine amido-ligase (ADP-forming) (rxn00412_c0), EC 6.3.4.2
   H2O + ATP + L-Glutamine + UTP -> Phosphate + 2 H+ + ADP + L-Glutamate + CTP  (cytosol)
   Genes: sequence_2_546393_547973
   KEGG R00573; MetaNetX MNXR96945

5. ATP:dCMP phosphotransferase (rxn01219_c0), EC 2.7.4.22, 2.7.4.14, 2.7.4.5
   H+ + ATP + dCMP <-> ADP + dCDP  (cytosol)
   Genes: sequence_1_752845_753537
   KEGG R01665; MetaNetX MNXR97053

Genes: sequence_1_752845_753537, sequence_2_546393_547973